Cardiolipin Biosynthesis CL(13:0/18:0/23:0/i-24:0) (SMP0622519)

Organism: Rattus norvegicus
Category: Metabolite Pathway / Metabolic
Propagated by homology from SMP0195521

Summary
Cardiolipin (CL) is an important component of the inner mitochondrial membrane where it constitutes about 20% of the total lipid composition. It is essential for the optimal function of numerous enzymes that are involved in mitochondrial energy metabolism (Wikipedia). Cardiolipin biosynthesis occurs mainly in the mitochondria, but there also exists an alternative synthesis route for CDP-diacylglycerol that takes place in the endoplasmic reticulum. This second route may supplement this pathway. All membrane-localized enzymes are coloured dark green in the image. First, dihydroxyacetone phosphate (or glycerone phosphate) from glycolysis is used by the cytosolic enzyme glycerol-3-phosphate dehydrogenase [NAD(+)] to synthesize sn-glycerol 3-phosphate. Second, the mitochondrial outer membrane enzyme glycerol-3-phosphate acyltransferase esterifies an acyl-group to the sn-1 position of sn-glycerol 3-phosphate to form 1-acyl-sn-glycerol 3-phosphate (lysophosphatidic acid or LPA). Third, the enzyme 1-acyl-sn-glycerol-3-phosphate acyltransferase converts LPA into phosphatidic acid (PA or 1,2-diacyl-sn-glycerol 3-phosphate) by esterifying an acyl-group to the sn-2 position of the glycerol backbone. PA is then transferred to the inner mitochondrial membrane to continue cardiolipin synthesis. Fourth, magnesium-dependent phosphatidate cytidylyltransferase catalyzes the conversion of PA into CDP-diacylglycerol. Fifth, CDP-diacylglycerol--glycerol-3-phosphate 3-phosphatidyltransferase synthesizes phosphatidylglycerophosphate (PGP). Sixth, phosphatidylglycerophosphatase and protein-tyrosine phosphatase dephosphorylates PGP to form phosphatidylglycerol (PG). Last, cardiolipin synthase catalyzes the synthesis of cardiolipin by transferring a phosphatidyl group from a second CDP-diacylglycerol to PG. It requires a divalent metal cation cofactor.

References
PMID 15057822, PMID 22673903, PMID 15489334, PMID 15632090